Microbial metabolism in diverse environments - Chlamydia trachomatis D-EC
KEGG pathway ctd01120
Organism: Chlamydia trachomatis D-EC (Prokaryotes > Bacteria > Chlamydiota > Chlamydia)
Derived from the reference map by orthology, which does not show that the pathway is active here.
Class: Pathway map

[Pentose phosphate pathway (Pentose phosphate cycle) (module M00004, complete in this genome)]
Step 1: beta-D-Glucose 6-phosphate <=> D-Glucono-1,5-lactone 6-phosphate. beta-D-Glucose 6-phosphate + NADP+ <=> D-Glucono-1,5-lactone 6-phosphate + NADPH + H+ (R02736, EC 1.1.1.363, 1.1.1.49). Catalysed by glucose-6-phosphate 1-dehydrogenase: zwf (CTDEC_0185). Alternatively: beta-D-Glucose 6-phosphate + NAD+ <=> D-Glucono-1,5-lactone 6-phosphate + NADH + H+ (R10907, EC 1.1.1.363). Catalysed by glucose-6-phosphate 1-dehydrogenase: zwf.
Step 2: D-Glucono-1,5-lactone 6-phosphate <=> 6-Phospho-D-gluconate. D-Glucono-1,5-lactone 6-phosphate + H2O <=> 6-Phospho-D-gluconate (R02035, EC 3.1.1.31). Catalysed by 6-phosphogluconolactonase: devB (CTDEC_0186).
Step 3: 6-Phospho-D-gluconate <=> D-Ribulose 5-phosphate. 6-Phospho-D-gluconate + NADP+ <=> D-Ribulose 5-phosphate + CO2 + NADPH + H+ (R01528, EC 1.1.1.44). Catalysed by 6-phosphogluconate dehydrogenase: gnd (CTDEC_0063). Alternatively: 6-Phospho-D-gluconate + NAD+ <=> D-Ribulose 5-phosphate + CO2 + NADH + H+ (R10221, EC 1.1.1.343). Catalysed by 6-phosphogluconate dehydrogenase: gnd.
Step 4: D-Ribulose 5-phosphate <=> D-Xylulose 5-phosphate (R01529, EC 5.1.3.1). Catalysed by ribulose-phosphate 3-epimerase: araD (CTDEC_0121).
Step 5: From the product of step 3: D-Ribulose 5-phosphate <=> D-Ribose 5-phosphate. D-Ribose 5-phosphate <=> D-Ribulose 5-phosphate (R01056, EC 5.3.1.6). Catalysed by ribose 5-phosphate isomerase A: rpiA (CTDEC_0213).
Step 6: D-Ribose 5-phosphate + D-Xylulose 5-phosphate <=> Sedoheptulose 7-phosphate + D-Glyceraldehyde 3-phosphate. Sedoheptulose 7-phosphate + D-Glyceraldehyde 3-phosphate <=> D-Ribose 5-phosphate + D-Xylulose 5-phosphate (R01641, EC 2.2.1.1). Catalysed by transketolase: tktB (CTDEC_0750).
Step 7: Sedoheptulose 7-phosphate + D-Glyceraldehyde 3-phosphate <=> D-Erythrose 4-phosphate + D-Fructose 6-phosphate (R08575, EC 2.2.1.2). Catalysed by transaldolase: tal (CTDEC_0313).
Step 8: D-Erythrose 4-phosphate + D-Xylulose 5-phosphate <=> D-Fructose 6-phosphate + D-Glyceraldehyde 3-phosphate. D-Fructose 6-phosphate + D-Glyceraldehyde 3-phosphate <=> D-Erythrose 4-phosphate + D-Xylulose 5-phosphate (R01067, EC 2.2.1.1). Catalysed by transketolase: tktB.
Step 9: D-Fructose 6-phosphate <=> alpha-D-Glucose 6-phosphate. alpha-D-Glucose 6-phosphate <=> D-Fructose 6-phosphate (R13199, EC 5.3.1.9). Catalysed by glucose-6-phosphate isomerase: pgi (CTDEC_0378).
Step 10: alpha-D-Glucose 6-phosphate <=> beta-D-Glucose 6-phosphate (R02739, EC 5.3.1.9). Catalysed by glucose-6-phosphate isomerase: pgi.

[Reductive pentose phosphate cycle (Calvin cycle) (module M00165, partly present)]
Step 1: CO2 + D-Ribulose 1,5-bisphosphate <=> 3-Phospho-D-glycerate. Reaction R00024. No gene is listed for this step.
Step 2: 3-Phospho-D-glycerate <=> 3-Phospho-D-glyceroyl phosphate. ATP + 3-Phospho-D-glycerate <=> ADP + 3-Phospho-D-glyceroyl phosphate (R01512, EC 2.7.2.3). Catalysed by phosphoglycerate kinase: pgk (CTDEC_0693).
Step 3: 3-Phospho-D-glyceroyl phosphate <=> D-Glyceraldehyde 3-phosphate. D-Glyceraldehyde 3-phosphate + Orthophosphate + NAD+ <=> 3-Phospho-D-glyceroyl phosphate + NADH + H+ (R01061, EC 1.2.1.12). Catalysed by glyceraldehyde 3-phosphate dehydrogenase (phosphorylating): gapA (CTDEC_0505).
Step 4: D-Glyceraldehyde 3-phosphate <=> Glycerone phosphate (R01015, EC 5.3.1.1). Catalysed by triosephosphate isomerase (TIM): tpiA (CTDEC_0328).
Step 5: D-Glyceraldehyde 3-phosphate + Glycerone phosphate <=> D-Fructose 1,6-bisphosphate. D-Fructose 1,6-bisphosphate <=> Glycerone phosphate + D-Glyceraldehyde 3-phosphate (R01068, EC 4.1.2.13). Catalysed by fructose-bisphosphate aldolase, class I: dhnA (CTDEC_0215).
Step 6: D-Fructose 1,6-bisphosphate <=> D-Fructose 6-phosphate. Reaction R00762. No gene is listed for this step.
Step 7: D-Fructose 6-phosphate + D-Glyceraldehyde 3-phosphate <=> D-Erythrose 4-phosphate + D-Xylulose 5-phosphate. Reaction R01067 (tktB), as in step 8 of module M00004.
Step 8: D-Erythrose 4-phosphate + Glycerone phosphate <=> Sedoheptulose 1,7-bisphosphate. Sedoheptulose 1,7-bisphosphate <=> Glycerone phosphate + D-Erythrose 4-phosphate (R01829, EC 4.1.2.13). Catalysed by fructose-bisphosphate aldolase, class I: dhnA.
Step 9: From the product of step 7: D-Erythrose 4-phosphate + D-Fructose 6-phosphate <=> Sedoheptulose 7-phosphate + D-Glyceraldehyde 3-phosphate. Reaction R08575 (tal), as in step 7 of module M00004.
Step 10: From the product of step 8: Sedoheptulose 1,7-bisphosphate <=> Sedoheptulose 7-phosphate. Reaction R01845. No gene is listed for this step.
Step 11: Sedoheptulose 7-phosphate + D-Glyceraldehyde 3-phosphate <=> D-Ribose 5-phosphate + D-Xylulose 5-phosphate. Reaction R01641 (tktB), as in step 6 of module M00004.
Step 12: D-Ribose 5-phosphate <=> D-Ribulose 5-phosphate. Reaction R01056 (rpiA), as in step 5 of module M00004.
Step 13: From the product of step 11: D-Xylulose 5-phosphate <=> D-Ribulose 5-phosphate. Reaction R01529 (araD), as in step 4 of module M00004.
Step 14: D-Ribulose 5-phosphate <=> D-Ribulose 1,5-bisphosphate. Reaction R01523. No gene is listed for this step.

[Further reactions]
Acetyl-CoA <=> Malonyl-CoA. ATP + Acetyl-CoA + HCO3- <=> ADP + Orthophosphate + Malonyl-CoA (R00742, EC 6.4.1.2). Catalysed by acetyl-CoA carboxylase, biotin carboxylase subunit: accC (CTDEC_0124); acetyl-CoA carboxylase carboxyl transferase subunit alpha: accA (CTDEC_0265); acetyl-CoA carboxylase carboxyl transferase subunit beta: accD (CTDEC_0293); acetyl-CoA carboxylase biotin carboxyl carrier protein: accB (CTDEC_0123).
Succinate <=> Fumarate. Quinone + Succinate <=> Hydroquinone + Fumarate (R02164, EC 1.3.5.1). Catalysed by succinate dehydrogenase flavoprotein subunit: sdhA (CTDEC_0592); succinate dehydrogenase iron-sulfur subunit: sdhB (CTDEC_0591); succinate dehydrogenase cytochrome b subunit: sdhC (CTDEC_0593).
Fumarate <=> (S)-Malate. (S)-Malate <=> Fumarate + H2O (R01082, EC 4.2.1.2). Catalysed by fumarate hydratase, class II: fumC (CTDEC_0855).
Oxaloacetate <=> (S)-Malate. (S)-Malate + NAD+ <=> Oxaloacetate + NADH + H+ (R00342, EC 1.1.1.37). Catalysed by malate dehydrogenase: mdhC (CTDEC_0376).
Succinate <=> Succinyl-CoA. ATP + Succinate + CoA <=> ADP + Orthophosphate + Succinyl-CoA (R00405, EC 6.2.1.5). Catalysed by succinyl-CoA synthetase alpha subunit: sucD (CTDEC_0822); succinyl-CoA synthetase beta subunit: sucC (CTDEC_0821).
Glycine <=> L-Serine. 5,10-Methylenetetrahydrofolate + Glycine + H2O <=> Tetrahydrofolate + L-Serine (R00945, EC 2.1.2.1). Catalysed by glycine hydroxymethyltransferase: glyA (CTDEC_0432).
2-Phospho-D-glycerate <=> Phosphoenolpyruvate. 2-Phospho-D-glycerate <=> Phosphoenolpyruvate + H2O (R00658, EC 4.2.1.11). Catalysed by enolase 1/2/3: eno (CTDEC_0587).
10-Formyltetrahydrofolate <=> 5,10-Methenyltetrahydrofolate. 5,10-Methenyltetrahydrofolate + H2O <=> 10-Formyltetrahydrofolate + H+ (R01655, EC 3.5.4.9). Catalysed by methylenetetrahydrofolate dehydrogenase (NADP+) / methenyltetrahydrofolate cyclohydrolase: folD (CTDEC_0078).
5,10-Methenyltetrahydrofolate <=> 5,10-Methylenetetrahydrofolate. 5,10-Methylenetetrahydrofolate + NADP+ <=> 5,10-Methenyltetrahydrofolate + NADPH (R01220, EC 1.5.1.5). Catalysed by methylenetetrahydrofolate dehydrogenase (NADP+) / methenyltetrahydrofolate cyclohydrolase: folD.
(2R)-3-Sulfolactate <=> 3-Sulfopyruvate. (2R)-3-Sulfolactate + NAD+ <=> 3-Sulfopyruvate + NADH + H+ (R07136, EC 1.1.1.37). Catalysed by malate dehydrogenase: mdhC.
L-Aspartate <=> 4-Phospho-L-aspartate. ATP + L-Aspartate <=> ADP + 4-Phospho-L-aspartate (R00480, EC 2.7.2.4). Catalysed by aspartate kinase: lysC (CTDEC_0362).
4-Phospho-L-aspartate <=> L-Aspartate 4-semialdehyde. L-Aspartate 4-semialdehyde + Orthophosphate + NADP+ <=> 4-Phospho-L-aspartate + NADPH + H+ (R02291, EC 1.2.1.11). Catalysed by aspartate-semialdehyde dehydrogenase: asd (CTDEC_0363).
D-Fructose 6-phosphate <=> D-Fructose 1,6-bisphosphate. ATP + D-Fructose 6-phosphate <=> ADP + D-Fructose 1,6-bisphosphate (R00756, EC 2.7.1.11). Catalysed by 6-phosphofructokinase 1: pfkA_1 (CTDEC_0205).
Sulfite <=> Hydrogen sulfide. Hydrogen sulfide + 3 NADP+ + 3 H2O <=> Sulfite + 3 NADPH + 3 H+ (R00858, EC 1.8.1.2). Catalysed by sulfite reductase (NADPH) flavoprotein alpha-component: cysJ (CTDEC_0435).
Pyruvate <=> Phosphoenolpyruvate. ATP + Pyruvate <=> ADP + Phosphoenolpyruvate (R00200, EC 2.7.1.40). Catalysed by pyruvate kinase: pykF (CTDEC_0332).
Pyruvate <=> Acetyl-CoA. Pyruvate + CoA + NAD+ <=> Acetyl-CoA + CO2 + NADH + H+ (R00209, EC 1.2.1.104). Catalysed by pyruvate dehydrogenase E1 component subunit alpha: pdhA (CTDEC_0245); pyruvate dehydrogenase E1 component subunit beta: pdhB (CTDEC_0246); dihydrolipoyl dehydrogenase: lpdA (CTDEC_0557); pyruvate dehydrogenase E2 component (dihydrolipoyllysine-residue acetyltransferase): pdhC (CTDEC_0247).
Oxaloacetate <=> Phosphoenolpyruvate. GTP + Oxaloacetate <=> GDP + Phosphoenolpyruvate + CO2 (R00431, EC 4.1.1.32). Catalysed by phosphoenolpyruvate carboxykinase (GTP): pckA (CTDEC_0710).
Oxaloacetate <=> Phosphoenolpyruvate. ITP + Oxaloacetate <=> IDP + Phosphoenolpyruvate + CO2 (R00726, EC 4.1.1.32). Catalysed by phosphoenolpyruvate carboxykinase (GTP): pckA.
2-Oxoglutarate <=> Succinyl-CoA. 2-Oxoglutarate + CoA + NAD+ <=> Succinyl-CoA + CO2 + NADH + H+ (R08549, EC 1.2.1.105). Catalysed by 2-oxoglutarate dehydrogenase E1 component: sucA (CTDEC_0054); dihydrolipoyl dehydrogenase: lpdA; 2-oxoglutarate dehydrogenase E2 component (dihydrolipoamide succinyltransferase): sucB_1 (CTDEC_0055), sucB_2 (CTDEC_0400).
L-Glutamate <=> L-Glutamyl-tRNA(Glu). tRNA(Glu) + L-Glutamate + ATP <=> L-Glutamyl-tRNA(Glu) + Diphosphate + AMP (R05578, EC 6.1.1.17). Catalysed by glutamyl-tRNA synthetase: gltX (CTDEC_0445).
L-Glutamyl-tRNA(Glu) <=> (S)-4-Amino-5-oxopentanoate. L-Glutamyl-tRNA(Glu) + NADPH + H+ <=> (S)-4-Amino-5-oxopentanoate + tRNA(Glu) + NADP+ (R04109, EC 1.2.1.70). Catalysed by glutamyl-tRNA reductase: hemA (CTDEC_0662).
(S)-4-Amino-5-oxopentanoate <=> 5-Aminolevulinate. 5-Aminolevulinate <=> (S)-4-Amino-5-oxopentanoate (R02272, EC 5.4.3.8). Catalysed by glutamate-1-semialdehyde 2,1-aminomutase: hemL (CTDEC_0210).
5-Aminolevulinate <=> Porphobilinogen. 2 5-Aminolevulinate <=> Porphobilinogen + 2 H2O (R00036, EC 4.2.1.24). Catalysed by porphobilinogen synthase: hemB (CTDEC_0633).
Porphobilinogen <=> Hydroxymethylbilane. 4 Porphobilinogen + H2O <=> Hydroxymethylbilane + 4 Ammonia (R00084, EC 2.5.1.61). Catalysed by hydroxymethylbilane synthase: hemC (CTDEC_0299).
Hydroxymethylbilane <=> Uroporphyrinogen III. Hydroxymethylbilane <=> Uroporphyrinogen III + H2O (R03165, EC 4.2.1.75). Catalysed by uroporphyrinogen-III synthase: hemD (CTDEC_0433).
D-Fructose 6-phosphate <=> D-Fructose 1,6-bisphosphate. Diphosphate + D-Fructose 6-phosphate <=> Orthophosphate + D-Fructose 1,6-bisphosphate (R00764, EC 2.7.1.90). Catalysed by diphosphate-dependent phosphofructokinase: pfkA_2 (CTDEC_0207).
L-Serine <=> 5,10-Methylenetetrahydromethanopterin. L-Serine + 5,6,7,8-Tetrahydromethanopterin <=> 5,10-Methylenetetrahydromethanopterin + Glycine + H2O (R09099, EC 2.1.2.1). Catalysed by glycine hydroxymethyltransferase: glyA.
2-Phospho-D-glycerate <=> 3-Phospho-D-glycerate (R01518, EC 5.4.2.11). Catalysed by 2,3-bisphosphoglycerate-dependent phosphoglycerate mutase: pgm (CTDEC_0722).
alpha-D-Glucose 6-phosphate <=> beta-D-Fructose 6-phosphate (R02740, EC 5.3.1.9). Catalysed by glucose-6-phosphate isomerase: pgi.
4-Hydroxybenzoate <=> Phenol. 4-Hydroxybenzoate <=> Phenol + CO2 (R01238, EC 4.1.1.61). Catalysed by flavin prenyltransferase: ubiX (CTDEC_0220); 4-hydroxybenzoate decarboxylase subunit C: yigC (CTDEC_0085).
L-Aspartate 4-semialdehyde <=> (2S,4S)-4-Hydroxy-2,3,4,5-tetrahydrodipicolinate. L-Aspartate 4-semialdehyde + Pyruvate <=> (2S,4S)-4-Hydroxy-2,3,4,5-tetrahydrodipicolinate + H2O (R10147, EC 4.3.3.7). Catalysed by 4-hydroxy-tetrahydrodipicolinate synthase: dapA (CTDEC_0361).
3'-Phosphoadenylyl sulfate <=> Adenylyl sulfate. 3'-Phosphoadenylyl sulfate + H2O <=> Adenylyl sulfate + Orthophosphate (R00508, EC 3.1.3.7). Catalysed by 3'(2'), 5'-bisphosphate nucleotidase: cysQ (CTDEC_0774).
D-Fructose 1-phosphate <=> Glycerone phosphate. D-Fructose 1-phosphate <=> Glycerone phosphate + D-Glyceraldehyde (R02568, EC 4.1.2.13). Catalysed by fructose-bisphosphate aldolase, class I: dhnA.
LL-2,6-Diaminoheptanedioate <=> meso-2,6-Diaminoheptanedioate (R02735, EC 5.1.1.7). Catalysed by diaminopimelate epimerase: dapF (CTDEC_0430).
2,3,4,5-Tetrahydrodipicolinate <=> (2S,4S)-4-Hydroxy-2,3,4,5-tetrahydrodipicolinate. 2,3,4,5-Tetrahydrodipicolinate + NAD+ + H2O <=> (2S,4S)-4-Hydroxy-2,3,4,5-tetrahydrodipicolinate + NADH + H+ (R04198, EC 1.17.1.8). Catalysed by 4-hydroxy-tetrahydrodipicolinate reductase: dapB (CTDEC_0364).
2,3,4,5-Tetrahydrodipicolinate <=> (2S,4S)-4-Hydroxy-2,3,4,5-tetrahydrodipicolinate. 2,3,4,5-Tetrahydrodipicolinate + NADP+ + H2O <=> (2S,4S)-4-Hydroxy-2,3,4,5-tetrahydrodipicolinate + NADPH + H+ (R04199, EC 1.17.1.8). Catalysed by 4-hydroxy-tetrahydrodipicolinate reductase: dapB.

[Modules complete in this genome]
Pentose phosphate pathway (Pentose phosphate cycle) (M00004)
Pentose phosphate pathway, oxidative phase, glucose-6P => ribulose-5P (M00006)
Pentose phosphate pathway, non-oxidative phase, fructose-6P => ribose-5P (M00007)
